One subsystem of AGORA2 Mycobacterium abscessus 4S 0726 RA, a genome-scale metabolic model of Mycobacterium abscessus 4S 0726 RA, version 2.01: 9 reactions and 13 genes.
Reactions are grouped by the subsystem they have in other AGORA2 strains.

1. Carbamoyl-Phosphate Synthase (Glutamine-Hydrolysing), EC 6.3.5.5
   2 ATP + L-glutamine + Water + Bicarbonate => 2 ADP + Carbamoyl phosphate + L-glutamate + 2 proton + hydrogenphosphate  (cytoplasm)
   Genes: 1001726.3.2459_1.peg or 1001726.3.2460_4.peg

2. aspartate carbamoyltransferase, EC 2.1.3.2
   L-aspartate + Carbamoyl phosphate => N-Carbamoyl-L-aspartate + proton + hydrogenphosphate  (cytoplasm)
   Genes: 1001726.3.2463_5.peg

3. Dihydroorotase, EC 3.5.2.3
   (S)-dihydroorotate + Water <=> N-Carbamoyl-L-aspartate + proton  (cytoplasm)
   Genes: 1001726.3.2462_6.peg

4. CTP Synthase (Glutamine), EC 6.3.4.2
   ATP + L-glutamine + Water + UTP => ADP + CTP + L-glutamate + 2 proton + hydrogenphosphate  (cytoplasm)
   Genes: 1001726.3.2005_19.peg

5. dihydoorotic acid dehydrogenase (quinone8), EC 1.3.5.2
   (S)-dihydroorotate + Ubiquinone-8 => Orotate + Ubiquinol-8  (cytoplasm)
   Genes: 1001726.3.630_7.peg

6. Orotidine-5-phosphate pyrophosphate phosphoribosyltransferase, EC 2.4.2.10
   Orotate + 5-Phospho-alpha-D-ribose 1-diphosphate => Orotidine 5-phosphate + Diphosphate  (cytoplasm)
   Genes: 1001726.3.4012_13.peg

7. Orotidine-5-Phosphate Decarboxylase, EC 4.1.1.23
   proton + Orotidine 5-phosphate => Carbon dioxide + UMP  (cytoplasm)
   Genes: 1001726.3.2458_14.peg

8. dihydroorotic acid (menaquinone-8), EC 1.3.5.2
   (S)-dihydroorotate + Menaquinone 8 => Menaquinol 8 + Orotate  (cytoplasm)
   Genes: 1001726.3.630_7.peg

9. yUMP synthetase, EC 4.2.1.70
   alpha-D-Ribose 5-phosphate + uracil <=> Water + Pseudouridine 5-phosphate  (cytoplasm)
   Genes: (HJ85_RS09710 and HJ85_RS06220) or unknown genes and HJ85_RS06765 and HJ85_RS11695 and HJ85_RS13240)

Subsystem: Pyrimidine synthesis